One subsystem of 544581.4 (emmamglass/ProbioticsAndWomensHealth), a genome-scale metabolic model of Actinomyces johnsonii: 7 reactions and 18 genes.
The model file names no subsystems; reactions are grouped by the subsystem or pathway that their identifiers have in BiGG, VMH, KEGG or MetaCyc, so a group may be only a fragment of its pathway.
The model names genes by KEGG entries, such as aos:AXE84_00015. These are probably homologs, not this organism's own genes.

reaction | equation | compartment | EC | gene rule | PMID
Hexokinase | ATP + D-Glucose <-> ADP + H+ + D-glucose-6-phosphate | cytosol | 2.7.1.1, 2.7.1.2 | aos:AXE84_00015 or sfk:KY5_0889c or avc:NCTC10951_00299 or avc:NCTC10951_02364 or dku:Desku_3303 or myl:C3E77_01360 | -
Myo-Inositol-1(Or 4)-Monophosphatase | Inositol 3-phosphate + H2O -> Phosphate + L-Inositol | cytosol | 3.1.3.25 | avc:NCTC10951_02370 | -
myo-Inositol:NAD+ 2-oxidoreductase | L-Inositol + NAD <-> 2-Inosose + NADH + H+ | cytosol | 1.1.1.18 | aos:AXE84_01675 or paus:NCTC13651_01381 or plh:VT85_15860 or now:GBF35_27045 or acac:EYQ97_12205 or css:Cst_c10340 | -
Dttp:Alpha-D-Glucose-1-Phosphate Thymidylyltransferase | TTP + Glucose-1-phosphate <-> dTDPglucose + PPi | cytosol | 2.7.7.24 | avc:NCTC10951_01494 or xyl:ET495_09035 | -
Dtdp-Glucose 4,6-Dehydratase | dTDPglucose -> H2O + dTDP-4-oxo-6-deoxy-D-glucose | cytosol | 4.2.1.46 | ane:AN27039_1749 | -
dTDP-4-dehydro-6-deoxy-D-glucose 3,5-epimerase | dTDP-4-oxo-6-deoxy-D-glucose <-> dTDP-4-oxo-L-rhamnose | cytosol | 5.1.3.13 | avc:NCTC10951_01493 | -
Dtdp-4-Dehydrorhamnose Reductase | NADPH + H+ + dTDP-4-oxo-L-rhamnose <-> dTDP-rhamnose + NADP | cytosol | 1.1.1.133 | aos:AXE84_07825 | -

Subsystem: Streptomycin biosynthesis